One subsystem of EMBL GEMs Massilioclostridium coli Marseille P2976, a genome-scale metabolic model of Massilioclostridium coli Marseille P2976: 3 reactions.
The model file names no subsystems; reactions are grouped by the subsystem or pathway that their identifiers have in BiGG, VMH, KEGG or MetaCyc, so a group may be only a fragment of its pathway.

- Glycolate + O2 => Glyoxylate + Hydrogen peroxide in the cytosol. Glycolate oxidase (EC 1.1.3.15), no gene assigned.
- Glyoxylate + H2O + Nicotinamide adenine dinucleotide => 2 H+ + Nicotinamide adenine dinucleotide - reduced + Oxalate in the cytosol. Glyoxylate oxidase, no gene assigned.
- Glyoxylate + L-Serine <=> Glycine + Hydroxypyruvate in the cytosol. Serine-glyoxilate aminotransferase (EC 2.6.1.45), no gene assigned.

Subsystem: Glyoxylate and dicarboxylate metabolism